A KEGG organism pathway
Organism: Rubrivivax gelatinosus (Prokaryotes > Bacteria > Betaproteobacteria > Rubrivivax)
The steps and any description are KEGG's general ones. This genome's genes are matched to them by orthology.

Reaction sequence 1:
(1) Sulfate => Adenylyl sulfate. ATP + Sulfate <=> Diphosphate + Adenylyl sulfate (R00529, EC 2.7.7.4). Catalysed by bifunctional enzyme CysN/CysC: cysNC (RGE_31270); sulfate adenylyltransferase subunit 2: cysD (RGE_31260).
(2) Adenylyl sulfate => 3'-Phosphoadenylyl sulfate. ATP + Adenylyl sulfate <=> ADP + 3'-Phosphoadenylyl sulfate (R00509, EC 2.7.1.25). Catalysed by bifunctional enzyme CysN/CysC: cysNC.
(3) 3'-Phosphoadenylyl sulfate => Sulfite. Thioredoxin + 3'-Phosphoadenylyl sulfate <=> Thioredoxin disulfide + Sulfite + Adenosine 3',5'-bisphosphate (R02021, EC 1.8.4.8). Catalysed by phosphoadenosine phosphosulfate reductase: cysH (RGE_23440).
(4) Sulfite => Hydrogen sulfide. Hydrogen sulfide + 3 NADP+ + 3 H2O <=> Sulfite + 3 NADPH + 3 H+ (R00858, EC 1.8.1.2). Catalysed by sulfite reductase (NADPH) hemoprotein beta-component: cysI (RGE_23460).

Further reactions:
* Thiosulfate => Tetrathionate. 2 Thiosulfate + 2 Ferricytochrome c <=> Tetrathionate + 2 Ferrocytochrome c (R00029, EC 1.8.2.2). Catalysed by thiosulfate dehydrogenase: RGE_28840.
* Thiosulfate => Sulfate. Thiosulfate + 5 H2O + 8 Ferricytochrome c <=> 2 Sulfate + 8 Ferrocytochrome c + 10 H+ (R10151). Catalysed by sulfur-oxidizing protein SoxY: soxY (RGE_20260), soxY (RGE_28960), RGE_29710, RGE_40580; sulfur-oxidizing protein SoxZ: soxZ (RGE_20270), soxZ (RGE_28950).
* Hydrogen sulfide => Sulfur. Hydrogen sulfide + 2 Ferricytochrome c <=> Sulfur + 2 Ferrocytochrome c + 2 H+ (R09499, EC 1.8.2.3). Catalysed by sulfide dehydrogenase [flavocytochrome c] flavoprotein chain: soxF (RGE_20240), RGE_28930; cytochrome subunit of sulfide dehydrogenase: RGE_20230, soxE (RGE_28920).
* Hydrogen sulfide => L-Cysteine. O-Acetyl-L-serine + Hydrogen sulfide <=> L-Cysteine + Acetate (R00897, EC 2.5.1.47). Catalysed by cysteine synthase: cysK (RGE_09410), cysK (RGE_20100).

This pathway is Sulfur cycle - Rubrivivax gelatinosus.
KEGG pathway rge01320
Class: Pathway map

Sulfur is one of the six most common chemical elements CHNOPS that constitute living organisms. This map shows a biogeochemical cycle of sulfur compounds and how different microorganisms are responsible for chemical transformations under different environments including atmospheric, hydrospheric and lithospheric environments. Details of chemical reactions and responsible enzymes are shown in map00920 for Sulfur metabolism. Here chemical transformations are represented by KEGG modules, including sulfur reduction from elemental sulfur to hydrogen sulfide by sulfur-reducing bacteria and archaea, sulfide oxidation from hydrogen sulfide to elemental sulfur by sulfur-oxidizing phototrophs, sulfur oxidataion from thiosulfate to sulfate by sulfur-oxidizing chemotrophs, dissimilatory sulfate reduction by sulfate-reducing bacteria and archaea, and assimilatory sulfate reduction by both prokaryotes and eukaryotes excluding animals.

Modules complete in this genome:
* Cysteine biosynthesis, serine => cysteine (M00021)
* Sulfide oxidation, sulfide => sulfur (M00985)
